output_orthofinder_from_ec042 (PaulineGHG/aucomana): UDP-N-acetyl-D-galactosamine biosynthesis II
Organism: an organism or community that the file does not name
4 reactions and 4 genes.

1. Glucokinase (GLUCOKIN-RXN)
   D-glucopyranose + ATP -> D-glucopyranose 6-phosphate + ADP + H+  (cytosol)
   Genes: UTI89_C2720

2. glucose-6-phosphate isomerase (PGLUCISOM-RXN)
   D-glucopyranose 6-phosphate <-> β-D-fructofuranose 6-phosphate  (cytosol)
   Genes: UTI89_C4593

3. glucosamine-6-phosphate isomerase (GLUCOSAMINE-6-P-DEAMIN-RXN)
   α-D-glucosamine 6-phosphate + H2O <-> β-D-fructofuranose 6-phosphate + ammonium  (cytosol)
   Genes: UTI89_C0672

4. bifunctional protein GlmU [includes: UDP-N-acetylglucosamine pyrophosphorylase; glucosamine-1-phosphate N-acetyltransferase] (NAG1P-URIDYLTRANS-RXN)
   UTP + H+ + N-acetyl-α-D-glucosamine 1-phosphate -> UDP-N-acetyl-α-D-glucosamine + diphosphate  (cytosol)
   Genes: UTI89_C4282